AGORA2 Salmonella enterica subsp enterica serovar Infantis str SARB27: N-glycan degradation
Organism: Salmonella enterica subsp enterica serovar Infantis str SARB27
7 reactions and 8 genes.

reaction | equation | compartment | EC | gene rule | PMID
AFFH: alpha-L-fucoside fucohydrolase | alpha-L-Fucoside + H2O <=> L-fucose + alcohol | cytosol | - | WP_000024777.1 | -
ANANBGANANT: CMP-N-acetylneuraminate:alpha-N-acetylneuraminyl-2,3-beta-D-galactoside alpha-2,8-N-acetylneuraminyltransferase | CMP-N-acetyl-beta-neuraminate(2-) + alpha-N-acetylneuraminosyl-(2->3)-beta-D-galactosyl-(1->4)-beta-D-glucosylceramide(1-) <=> CMP + GD3 + H+ | cytosol | - | WP_000348074.1 or SEENIN0B_RS08855 | -
ANANGAANT: CMP-N-acetylneuraminate:alpha-N-acetylneuraminyl-2,3-beta-D-galactoside alpha-2,8-N-acetylneuraminyltransferase | alpha-N-Acetylneuraminyl-2,3-beta-D-galactosyl-R + CMP-N-acetyl-beta-neuraminate(2-) <=> alpha-N-Acetylneuraminyl-2,8-alpha-N-acetylneuraminyl-2,3-beta-D- galactosyl-R + CMP + H+ | cytosol | - | SEENIN0B_RS08855 or WP_000348074.1 | -
ANH: Acylneuraminyl hydrolase | N-acetylneuraminate + GT1b <=> GQ1 + H2O | cytosol | - | WP_000871543.1 or SEENIN0B_RS24585 | -
ANMNLH: Acylneuraminyl hydrolase | N-acetylneuraminate + D-galactosyl-N-acylsphingosine + H+ <=> N-Acetylneuraminyl-Galactosylceramide + H2O | cytosol | - | SEENIN0B_RS24585 or WP_000871543.1 | -
DCLMPDOH: Dolichyl-beta-D-mannosyl-phosphate dolichylphosphohydrolase | Dolichyl phosphate D-mannose, human liver homolog + 10 H2O <=> dolichyl phosphate(2-) + 10 H+ + 10 D-Mannose | cytosol | - | WP_000595626.1 | -
GALGGT: UDP-alpha-D-galactose:D-galactosyl-(1->4)-beta-D-glucosyl-R 3-beta-galactosyltransferase | D-Galactosyl-1,4-beta-D-glucosyl-R + UDP-D-galactose(2-) <=> D-Galactosyl-1,3-beta-D-galactosyl-1,4-beta-D-glucosyl-R + H+ + UDP | cytosol | - | SEENIN0B_RS08005 or WP_000741216.1 | -

Genes: WP_000024777.1, WP_000348074.1, SEENIN0B_RS08855, WP_000871543.1, SEENIN0B_RS24585, WP_000595626.1, SEENIN0B_RS08005, WP_000741216.1